SRR9220676.asm1 (Gibbons-Lab/2021_microbiome_course_data): Oxidative Phosphorylation
Organism: an organism or community that the file does not name
17 reactions and 19 genes.
The model file names no subsystems; reactions are grouped by the subsystem or pathway that their identifiers have in BiGG, VMH, KEGG or MetaCyc, so a group may be only a fragment of its pathway.

1. ATP synthase (four protons for one ATP) (periplasm) (ATPS4rpp), EC 3.6.3.14
   ADP [cytosol] + 4 H+ [periplasm] + Phosphate [cytosol] <-> ATP [cytosol] + H2O [cytosol] + 3 H+ [cytosol]
   Genes: k141_105_311 and k141_105_312 and k141_105_313 and k141_105_317
   MetaNetX MNXR96136

2. Calcium transport via ABC system (CA2abc), EC 3.6.3.8
   ATP [cytosol] + Calcium [extracellular space] + H2O [cytosol] -> ADP [cytosol] + Calcium [cytosol] + H+ [cytosol] + Phosphate [cytosol]
   Genes: k141_123_132
   Rhea 18105, 18106; MetaNetX MNXR96434

3. NADH dehydrogenase (ubiquinone-8 & 3 protons) (periplasm) (NADH16pp), EC 1.6.5.3
   4 H+ [cytosol] + NADH [cytosol] + Ubiquinone-8 [cytosol] -> 3 H+ [periplasm] + NAD+ [cytosol] + Ubiquinol-8 [cytosol]
   Genes: k141_84_49
   MetaNetX MNXR101864

4. NADH dehydrogenase (demethylmenaquinone-8 & 3 protons) (periplasm) (NADH18pp), EC 1.6.5.3
   2-Demethylmenaquinone 8 [cytosol] + 4 H+ [cytosol] + NADH [cytosol] -> 2-Demethylmenaquinol 8 [cytosol] + 3 H+ [periplasm] + NAD+ [cytosol]
   Genes: k141_84_49
   MetaNetX MNXR101866

5. NADH dehydrogenase (ubiquinone-8 ) (NADH5)
   H+ + NADH + Ubiquinone-8 -> NAD+ + Ubiquinol-8  (cytosol)
   Genes: k141_84_49
   Rhea 29107, 29108; MetaNetX MNXR101872

6. NADH dehydrogenase (demethylmenaquinone-8 & 0 protons) (NADH9)
   2-Demethylmenaquinone 8 + H+ + NADH -> 2-Demethylmenaquinol 8 + NAD+  (cytosol)
   Genes: k141_84_49
   Rhea 30507, 30508; MetaNetX MNXR101876

7. Nitrate reductase (Ubiquinol-8) (NO3R1)
   2 H+ [cytosol] + Nitrate [cytosol] + Ubiquinol-8 [cytosol] -> H2O [cytosol] + 2 H+ [extracellular space] + Nitrite [cytosol] + Ubiquinone-8 [cytosol]
   Rhea 29147, 29148; MetaNetX MNXR101986

8. Nitrite Reductase (NADH) (NTRIR2x), EC 1.7.1.15, 1.7.1.4
   5 H+ + 3 NADH + Nitrite -> 2 H2O + 3 NAD+ + Ammonium  (cytosol)
   Genes: k141_123_286 or k141_140_13
   Rhea 24628, 24629; KEGG R00787; MetaNetX MNXR102062

9. Polyphosphate kinase (PPK)
   ATP + Phosphate -> ADP + Diphosphate  (cytosol)
   Genes: k141_84_114

10. Polyphosphate kinase (PPK2)
   ATP + Diphosphate -> ADP + Inorganic triphosphate  (cytosol)
   Genes: k141_84_114

11. Succinate dehydrogenase (irreversible) (SUCDi)
   Ubiquinone-8 + Succinate -> Fumarate + Ubiquinol-8  (cytosol)
   Genes: k141_123_292
   Rhea 29187, 29188; MetaNetX MNXR99641

12. Tetrathionate Dehydrogenase ubiquinone 8  periplasm (TETDHpp3)
   Ubiquinol-8 [cytosol] + Tetrathionate [periplasm] -> 2 H+ [periplasm] + Ubiquinone-8 [cytosol] + 2 Thiosulfate [periplasm]
   MetaNetX MNXR104781

13. Thioredoxin reductase (NADPH) (TRDR), EC 1.6.4.5, 1.8.1.9
   H+ + NADPH + Oxidized thioredoxin -> NADP+ + Reduced thioredoxin  (cytosol)
   Genes: k141_121_71 or k141_123_299 or k141_123_42 or k141_123_43 or k141_140_11 or k141_140_15 or k141_140_16 or (k141_121_71 and k141_140_11) or (k141_140_11 and k141_140_16)
   KEGG R02016; MetaNetX MNXR104766

14. Cytochrome oxidase bd (menaquinol-8: 2 protons) (periplasm) (CYTBD2pp)
   2 H+ [cytosol] + Menaquinol 8 [cytosol] + 0.5 O2 [cytosol] -> H2O [cytosol] + 2 H+ [periplasm] + Menaquinone 8 [cytosol]
   Genes: k141_40_45
   MetaNetX MNXR97032

15. NADH dehydrogenase (menaquinone-8 & 0 protons) (NADH10)
   H+ + Menaquinone 8 + NADH -> Menaquinol 8 + NAD+  (cytosol)
   Genes: k141_84_49
   Rhea 29243, 29244; MetaNetX MNXR101863

16. NADH dehydrogenase (menaquinone-8 & 3 protons) (periplasm) (NADH17pp), EC 1.6.5.3
   4 H+ [cytosol] + Menaquinone 8 [cytosol] + NADH [cytosol] -> 3 H+ [periplasm] + Menaquinol 8 [cytosol] + NAD+ [cytosol]
   Genes: k141_84_49
   MetaNetX MNXR101865

17. NADPH Quinone Reductase (Menaquinone-8) (NADPHQR3)
   H+ + Menaquinone 8 + NADPH -> Menaquinol 8 + NADP+  (cytosol)
   Genes: k141_123_537
   Rhea 29115, 29116; MetaNetX MNXR101892